blankName (saracardoso/Metabolic_Models): Formation and hydrolysis of cholesterol esters
Organism: Homo sapiens
173 reactions and 4 genes.

1. MAR03538, EC 3.1.1.13
   cholesterol-ester-laur + H2O => cholesterol + H+ + lauric acid  (lysosome)
   Genes: LIPA or CEL
   KEGG R02115; MetaNetX MNXR107315

2. MAR03539, EC 3.1.1.13
   cholesterol-ester-tridec + H2O => cholesterol + H+ + tridecylic acid  (lysosome)
   Genes: LIPA or CEL
   KEGG R02115; MetaNetX MNXR107315

3. MAR03540, EC 3.1.1.13
   cholesterol-ester-myrist + H2O => cholesterol + H+ + myristic acid  (lysosome)
   Genes: LIPA or CEL
   KEGG R02115; MetaNetX MNXR107315

4. MAR03541, EC 3.1.1.13
   cholesterol-ester-9-tetrade + H2O => (9E)-tetradecenoic acid + cholesterol + H+  (lysosome)
   Genes: LIPA or CEL
   KEGG R02115; MetaNetX MNXR107315

5. MAR03542, EC 3.1.1.13
   cholesterol-ester-7-tetrade + H2O => (7Z)-tetradecenoic acid + cholesterol + H+  (lysosome)
   Genes: LIPA or CEL
   KEGG R02115; MetaNetX MNXR107315

6. MAR03543, EC 3.1.1.13
   cholesterol-ester-5-tetra + H2O => cholesterol + H+ + physeteric acid  (lysosome)
   Genes: LIPA or CEL
   KEGG R02115; MetaNetX MNXR107315

7. MAR03544, EC 3.1.1.13
   cholesterol-ester-penta + H2O => cholesterol + H+ + pentadecylic acid  (lysosome)
   Genes: LIPA or CEL
   KEGG R02115; MetaNetX MNXR107315

8. MAR03545, EC 3.1.1.13
   cholesterol-ester-palm + H2O => cholesterol + H+ + palmitate  (lysosome)
   Genes: LIPA or CEL
   Evidence: PMID 11230747, 8112342
   KEGG R02115; MetaNetX MNXR105445, MNXR107315

9. MAR03546, EC 3.1.1.13
   cholesterol-ester-7-hexa + H2O => 7-palmitoleic acid + cholesterol + H+  (lysosome)
   Genes: LIPA or CEL
   KEGG R02115; MetaNetX MNXR107315

10. MAR03547, EC 3.1.1.13
   cholesterol-ester-palmn + H2O => cholesterol + H+ + palmitolate  (lysosome)
   Genes: LIPA or CEL
   KEGG R02115; MetaNetX MNXR105446

11. MAR03548, EC 3.1.1.13
   cholesterol-ester-hepta + H2O => cholesterol + H+ + margaric acid  (lysosome)
   Genes: LIPA or CEL
   KEGG R02115; MetaNetX MNXR107315

12. MAR03549, EC 3.1.1.13
   cholesterol-ester-10-hepta + H2O => (10Z)-heptadecenoic acid + cholesterol + H+  (lysosome)
   Genes: LIPA or CEL
   KEGG R02115; MetaNetX MNXR107315

13. MAR03550, EC 3.1.1.13
   cholesterol-ester-9-heptade + H2O => 9-heptadecylenic acid + cholesterol + H+  (lysosome)
   Genes: LIPA or CEL
   KEGG R02115; MetaNetX MNXR107315

14. MAR03551, EC 3.1.1.13
   cholesterol-ester-stea + H2O => cholesterol + H+ + stearate  (lysosome)
   Genes: LIPA or CEL
   Evidence: PMID 11230747, 8112342
   KEGG R02115; MetaNetX MNXR107315

15. MAR03552, EC 3.1.1.13
   cholesterol-ester-ol + H2O => cholesterol + H+ + oleate  (lysosome)
   Genes: LIPA or CEL
   Evidence: PMID 11230747, 8112342
   KEGG R02115; MetaNetX MNXR105447, MNXR107315

16. MAR03553, EC 3.1.1.13
   cholesterol-ester-13-octade + H2O => (13Z)-octadecenoic acid + cholesterol + H+  (lysosome)
   Genes: LIPA or CEL
   KEGG R02115; MetaNetX MNXR107315

17. MAR03554, EC 3.1.1.13
   cholesterol-ester-cis-vac + H2O => cholesterol + cis-vaccenic acid + H+  (lysosome)
   Genes: LIPA or CEL
   KEGG R02115; MetaNetX MNXR107315

18. MAR03555, EC 3.1.1.13
   cholesterol-ester-9-octa + H2O => cholesterol + elaidate + H+  (lysosome)
   Genes: LIPA or CEL
   KEGG R02115; MetaNetX MNXR107315

19. MAR03556, EC 3.1.1.13
   cholesterol-ester-7-octade + H2O => (7Z)-octadecenoic acid + cholesterol + H+  (lysosome)
   Genes: LIPA or CEL
   KEGG R02115; MetaNetX MNXR107315

20. MAR03557, EC 3.1.1.13
   cholesterol-ester-6,9-octa + H2O => (6Z,9Z)-octadecadienoic acid + cholesterol + H+  (lysosome)
   Genes: LIPA or CEL
   KEGG R02115; MetaNetX MNXR107315

21. MAR03558, EC 3.1.1.13
   cholesterol-ester-nanode + H2O => cholesterol + H+ + nonadecylic acid  (lysosome)
   Genes: LIPA or CEL
   KEGG R02115; MetaNetX MNXR107315

22. MAR03559, EC 3.1.1.13
   cholesterol-ester-eico + H2O => cholesterol + eicosanoate + H+  (lysosome)
   Genes: LIPA or CEL
   KEGG R02115; MetaNetX MNXR107315

23. MAR03560, EC 3.1.1.13
   cholesterol-ester-13-eicose + H2O => (13Z)-eicosenoic acid + cholesterol + H+  (lysosome)
   Genes: LIPA or CEL
   KEGG R02115; MetaNetX MNXR107315

24. MAR03561, EC 3.1.1.13
   cholesterol-ester-11-eico + H2O => cholesterol + cis-gondoic acid + H+  (lysosome)
   Genes: LIPA or CEL
   KEGG R02115; MetaNetX MNXR107315

25. MAR03562, EC 3.1.1.13
   cholesterol-ester-9-eicose + H2O => 9-eicosenoic acid + cholesterol + H+  (lysosome)
   Genes: LIPA or CEL
   KEGG R02115; MetaNetX MNXR107315

26. MAR03563, EC 3.1.1.13
   cholesterol-ester-8,11-eico + H2O => 8,11-eicosadienoic acid + cholesterol + H+  (lysosome)
   Genes: LIPA or CEL
   KEGG R02115; MetaNetX MNXR107315

27. MAR03564, EC 3.1.1.13
   cholesterol-ester-5,8,11-eico + H2O => cholesterol + H+ + mead acid  (lysosome)
   Genes: LIPA or CEL
   KEGG R02115; MetaNetX MNXR107315

28. MAR03565, EC 3.1.1.13
   cholesterol-ester-heneico + H2O => cholesterol + H+ + henicosanoic acid  (lysosome)
   Genes: LIPA or CEL
   KEGG R02115; MetaNetX MNXR107315

29. MAR03566, EC 3.1.1.13
   cholesterol-ester-docosa + H2O => behenic acid + cholesterol + H+  (lysosome)
   Genes: LIPA or CEL
   KEGG R02115; MetaNetX MNXR107315

30. MAR03567, EC 3.1.1.13
   cholesterol-ester-13-docose + H2O => cholesterol + cis-erucic acid + H+  (lysosome)
   Genes: LIPA or CEL
   KEGG R02115; MetaNetX MNXR107315

31. MAR03568, EC 3.1.1.13
   cholesterol-ester-11-docose + H2O => cholesterol + cis-cetoleic acid + H+  (lysosome)
   Genes: LIPA or CEL
   KEGG R02115; MetaNetX MNXR107315

32. MAR03569, EC 3.1.1.13
   cholesterol-ester-trico + H2O => cholesterol + H+ + tricosanoic acid  (lysosome)
   Genes: LIPA or CEL
   KEGG R02115; MetaNetX MNXR107315

33. MAR03570, EC 3.1.1.13
   cholesterol-ester-tetraco + H2O => cholesterol + H+ + lignocerate  (lysosome)
   Genes: LIPA or CEL
   KEGG R02115; MetaNetX MNXR107315

34. MAR03571, EC 3.1.1.13
   cholesterol-ester-15-tetra + H2O => cholesterol + H+ + nervonic acid  (lysosome)
   Genes: LIPA or CEL
   KEGG R02115; MetaNetX MNXR107315

35. MAR03572, EC 3.1.1.13
   cholesterol-ester-hexacosa + H2O => cerotic acid + cholesterol + H+  (lysosome)
   Genes: LIPA or CEL
   KEGG R02115; MetaNetX MNXR107315

36. MAR03573, EC 3.1.1.13
   cholesterol-ester-hexecose + H2O => cholesterol + H+ + ximenic acid  (lysosome)
   Genes: LIPA or CEL
   KEGG R02115; MetaNetX MNXR107315

37. MAR03574, EC 3.1.1.13
   cholesterol-ester-linolen + H2O => cholesterol + H+ + linolenate  (lysosome)
   Genes: LIPA or CEL
   KEGG R02115; MetaNetX MNXR107315

38. MAR03575, EC 3.1.1.13
   cholesterol-ester-6,9,12,15-octa + H2O => cholesterol + H+ + stearidonic acid  (lysosome)
   Genes: LIPA or CEL
   KEGG R02115; MetaNetX MNXR107315

39. MAR03576, EC 3.1.1.13
   cholesterol-ester-8,11,14,17-eico + H2O => cholesterol + H+ + omega-3-arachidonic acid  (lysosome)
   Genes: LIPA or CEL
   KEGG R02115; MetaNetX MNXR107315

40. MAR03577, EC 3.1.1.13
   cholesterol-ester-5,8,11,14,17-eico + H2O => cholesterol + EPA + H+  (lysosome)
   Genes: LIPA or CEL
   KEGG R02115; MetaNetX MNXR107315

41. MAR03578, EC 3.1.1.13
   cholesterol-ester-7,10,13,16,19-docosa + H2O => cholesterol + DPA + H+  (lysosome)
   Genes: LIPA or CEL
   KEGG R02115; MetaNetX MNXR107315

42. MAR03579, EC 3.1.1.13
   cholesterol-ester-9,12,15,18,21-tetra + H2O => (9Z,12Z,15Z,18Z,21Z)-TPA + cholesterol + H+  (lysosome)
   Genes: LIPA or CEL
   KEGG R02115; MetaNetX MNXR107315

43. MAR03580, EC 3.1.1.13
   cholesterol-ester-6,9,12,15,18,21-tetra + H2O => (6Z,9Z,12Z,15Z,18Z,21Z)-THA + cholesterol + H+  (lysosome)
   Genes: LIPA or CEL
   KEGG R02115; MetaNetX MNXR107315

44. MAR03581, EC 3.1.1.13
   cholesterol-ester-4,7,10,13,16,19-doco + H2O => cholesterol + DHA + H+  (lysosome)
   Genes: LIPA or CEL
   KEGG R02115; MetaNetX MNXR107315

45. MAR03582, EC 3.1.1.13
   cholesterol-ester-11,14,17-eico + H2O => (11Z,14Z,17Z)-eicosatrienoic acid + cholesterol + H+  (lysosome)
   Genes: LIPA or CEL
   KEGG R02115; MetaNetX MNXR107315

46. MAR03583, EC 3.1.1.13
   cholesterol-ester-13,16,19-doco + H2O => 13,16,19-docosatrienoic acid + cholesterol + H+  (lysosome)
   Genes: LIPA or CEL
   KEGG R02115; MetaNetX MNXR107315

47. MAR03584, EC 3.1.1.13
   cholesterol-ester-10,13,16,19-docosa + H2O => 10,13,16,19-docosatetraenoic acid + cholesterol + H+  (lysosome)
   Genes: LIPA or CEL
   KEGG R02115; MetaNetX MNXR107315

48. MAR03585, EC 3.1.1.13
   cholesterol-ester-12,15,18,21-tetracosa + H2O => 12,15,18,21-tetracosatetraenoic acid + cholesterol + H+  (lysosome)
   Genes: LIPA or CEL
   KEGG R02115; MetaNetX MNXR107315

49. MAR03586, EC 3.1.1.13
   cholesterol-ester-lin + H2O => cholesterol + H+ + linoleate  (lysosome)
   Genes: LIPA or CEL
   Evidence: PMID 11230747, 8112342
   KEGG R02115; MetaNetX MNXR105448, MNXR107315

50. MAR03587, EC 3.1.1.13
   cholesterol-ester-gamma-lin + H2O => cholesterol + gamma-linolenate + H+  (lysosome)
   Genes: LIPA or CEL
   KEGG R02115; MetaNetX MNXR107315

51. MAR03588, EC 3.1.1.13
   cholesterol-ester-dihomo-gamma + H2O => cholesterol + dihomo-gamma-linolenate + H+  (lysosome)
   Genes: LIPA or CEL
   KEGG R02115; MetaNetX MNXR107315

52. MAR03589, EC 3.1.1.13
   cholesterol-ester-arach + H2O => arachidonate + cholesterol + H+  (lysosome)
   Genes: LIPA or CEL
   Evidence: PMID 11230747, 8112342
   KEGG R02115; MetaNetX MNXR105451, MNXR107315

53. MAR03590, EC 3.1.1.13
   cholesterol-ester-7,10,13,16-docosa + H2O => adrenic acid + cholesterol + H+  (lysosome)
   Genes: LIPA or CEL
   KEGG R02115; MetaNetX MNXR107315

54. MAR03591, EC 3.1.1.13
   cholesterol-ester-9,12,15,18-tetraco + H2O => (9Z,12Z,15Z,18Z)-TTA + cholesterol + H+  (lysosome)
   Genes: LIPA or CEL
   KEGG R02115; MetaNetX MNXR107315

55. MAR03592, EC 3.1.1.13
   cholesterol-ester-6,9,12,15,18-tetraco + H2O => (6Z,9Z,12Z,15Z,18Z)-TPA + cholesterol + H+  (lysosome)
   Genes: LIPA or CEL
   KEGG R02115; MetaNetX MNXR107315

56. MAR03593, EC 3.1.1.13
   cholesterol-ester-4,7,10,13,16-docosa + H2O => (4Z,7Z,10Z,13Z,16Z)-DPA + cholesterol + H+  (lysosome)
   Genes: LIPA or CEL
   KEGG R02115; MetaNetX MNXR107315

57. MAR03594, EC 3.1.1.13
   cholesterol-ester-11,14-eicosa + H2O => (11Z,14Z)-eicosadienoic acid + cholesterol + H+  (lysosome)
   Genes: LIPA or CEL
   KEGG R02115; MetaNetX MNXR107315

58. MAR03595, EC 3.1.1.13
   cholesterol-ester-13,16-docosa + H2O => (13Z,16Z)-docosadienoic acid + cholesterol + H+  (lysosome)
   Genes: LIPA or CEL
   KEGG R02115; MetaNetX MNXR107315

59. MAR03596, EC 3.1.1.13
   cholesterol-ester-10,13,16-docosa + H2O => 10,13,16-docosatriynoic acid + cholesterol + H+  (lysosome)
   Genes: LIPA or CEL
   KEGG R02115; MetaNetX MNXR107315

60. MAR03625, EC 2.3.1.26
   cholesterol + lauroyl-CoA => cholesterol-ester-laur + CoA  (endoplasmic reticulum)
   Genes: SOAT1 or SOAT2
   KEGG R01461; MetaNetX MNXR107008

61. MAR03684, EC 3.1.1.13
   cholesterol-ester-laur + H2O => cholesterol + H+ + lauric acid  (endoplasmic reticulum)
   Genes: LIPA or CEL
   KEGG R02115; MetaNetX MNXR107315 Closed in the default model.

62. MAR03626, EC 2.3.1.26
   cholesterol + tridecanoyl-CoA => cholesterol-ester-tridec + CoA  (endoplasmic reticulum)
   Genes: SOAT1 or SOAT2
   KEGG R01461; MetaNetX MNXR107008

63. MAR03685, EC 3.1.1.13
   cholesterol-ester-tridec + H2O => cholesterol + H+ + tridecylic acid  (endoplasmic reticulum)
   Genes: LIPA or CEL
   KEGG R02115; MetaNetX MNXR107315 Closed in the default model.

64. MAR03627, EC 2.3.1.26
   cholesterol + myristoyl-CoA => cholesterol-ester-myrist + CoA  (endoplasmic reticulum)
   Genes: SOAT1 or SOAT2
   KEGG R01461; MetaNetX MNXR107008

65. MAR03686, EC 3.1.1.13
   cholesterol-ester-myrist + H2O => cholesterol + H+ + myristic acid  (endoplasmic reticulum)
   Genes: LIPA or CEL
   KEGG R02115; MetaNetX MNXR107315 Closed in the default model.

66. MAR03628, EC 2.3.1.26
   (9E)-tetradecenoyl-CoA + cholesterol => cholesterol-ester-9-tetrade + CoA  (endoplasmic reticulum)
   Genes: SOAT1 or SOAT2
   KEGG R01461; MetaNetX MNXR107008

67. MAR03687, EC 3.1.1.13
   cholesterol-ester-9-tetrade + H2O => (9E)-tetradecenoic acid + cholesterol + H+  (endoplasmic reticulum)
   Genes: LIPA or CEL
   KEGG R02115; MetaNetX MNXR107315 Closed in the default model.

68. MAR03629, EC 2.3.1.26
   (7Z)-tetradecenoyl-CoA + cholesterol => cholesterol-ester-7-tetrade + CoA  (endoplasmic reticulum)
   Genes: SOAT1 or SOAT2
   KEGG R01461; MetaNetX MNXR107008

69. MAR03688, EC 3.1.1.13
   cholesterol-ester-7-tetrade + H2O => (7Z)-tetradecenoic acid + cholesterol + H+  (endoplasmic reticulum)
   Genes: LIPA or CEL
   KEGG R02115; MetaNetX MNXR107315 Closed in the default model.

70. MAR03630, EC 2.3.1.26
   5-tetradecenoyl-CoA + cholesterol => cholesterol-ester-5-tetra + CoA  (endoplasmic reticulum)
   Genes: SOAT1 or SOAT2
   KEGG R01461; MetaNetX MNXR107008

71. MAR03689, EC 3.1.1.13
   cholesterol-ester-5-tetra + H2O => cholesterol + H+ + physeteric acid  (endoplasmic reticulum)
   Genes: LIPA or CEL
   KEGG R02115; MetaNetX MNXR107315 Closed in the default model.

72. MAR03631, EC 2.3.1.26
   cholesterol + pentadecanoyl-CoA => cholesterol-ester-penta + CoA  (endoplasmic reticulum)
   Genes: SOAT1 or SOAT2
   KEGG R01461; MetaNetX MNXR107008

73. MAR03690, EC 3.1.1.13
   cholesterol-ester-penta + H2O => cholesterol + H+ + pentadecylic acid  (endoplasmic reticulum)
   Genes: LIPA or CEL
   KEGG R02115; MetaNetX MNXR107315 Closed in the default model.

74. MAR03632, EC 2.3.1.26
   cholesterol + palmitoyl-CoA => cholesterol-ester-palm + CoA  (endoplasmic reticulum)
   Genes: SOAT1 or SOAT2
   Evidence: PMID 2760547, 7822296, 9242919
   KEGG R01461; MetaNetX MNXR105438, MNXR107008

75. MAR03691, EC 3.1.1.13
   cholesterol-ester-palm + H2O => cholesterol + H+ + palmitate  (endoplasmic reticulum)
   Genes: LIPA or CEL
   Evidence: PMID 11230747, 8112342
   KEGG R02115; MetaNetX MNXR105445, MNXR107315 Closed in the default model.

76. MAR03633, EC 2.3.1.26
   7-hexadecenoyl-CoA + cholesterol => cholesterol-ester-7-hexa + CoA  (endoplasmic reticulum)
   Genes: SOAT1 or SOAT2
   KEGG R01461; MetaNetX MNXR107008

77. MAR03692, EC 3.1.1.13
   cholesterol-ester-7-hexa + H2O => 7-palmitoleic acid + cholesterol + H+  (endoplasmic reticulum)
   Genes: LIPA or CEL
   KEGG R02115; MetaNetX MNXR107315 Closed in the default model.

78. MAR03634, EC 2.3.1.26
   cholesterol + palmitoleoyl-CoA => cholesterol-ester-palmn + CoA  (endoplasmic reticulum)
   Genes: SOAT1 or SOAT2
   Evidence: PMID 2760547, 7822296, 9242919
   KEGG R01461; MetaNetX MNXR105439, MNXR107008

79. MAR03693, EC 3.1.1.13
   cholesterol-ester-palmn + H2O => cholesterol + H+ + palmitolate  (endoplasmic reticulum)
   Genes: LIPA or CEL
   Evidence: PMID 11230747, 8112342
   KEGG R02115; MetaNetX MNXR105446, MNXR107315 Closed in the default model.

80. MAR03635, EC 2.3.1.26
   cholesterol + heptadecanoyl-CoA => cholesterol-ester-hepta + CoA  (endoplasmic reticulum)
   Genes: SOAT1 or SOAT2
   KEGG R01461; MetaNetX MNXR107008

81. MAR03694, EC 3.1.1.13
   cholesterol-ester-hepta + H2O => cholesterol + H+ + margaric acid  (endoplasmic reticulum)
   Genes: LIPA or CEL
   KEGG R02115; MetaNetX MNXR107315 Closed in the default model.

82. MAR03636, EC 2.3.1.26
   (10Z)-heptadecenoyl-CoA + cholesterol => cholesterol-ester-10-hepta + CoA  (endoplasmic reticulum)
   Genes: SOAT1 or SOAT2
   KEGG R01461; MetaNetX MNXR107008

83. MAR03695, EC 3.1.1.13
   cholesterol-ester-10-hepta + H2O => (10Z)-heptadecenoic acid + cholesterol + H+  (endoplasmic reticulum)
   Genes: LIPA or CEL
   KEGG R02115; MetaNetX MNXR107315 Closed in the default model.

84. MAR03637, EC 2.3.1.26
   9-heptadecenoyl-CoA + cholesterol => cholesterol-ester-9-heptade + CoA  (endoplasmic reticulum)
   Genes: SOAT1 or SOAT2
   KEGG R01461; MetaNetX MNXR107008

85. MAR03696, EC 3.1.1.13
   cholesterol-ester-9-heptade + H2O => 9-heptadecylenic acid + cholesterol + H+  (endoplasmic reticulum)
   Genes: LIPA or CEL
   KEGG R02115; MetaNetX MNXR107315 Closed in the default model.

86. MAR03638, EC 2.3.1.26
   cholesterol + stearoyl-CoA => cholesterol-ester-stea + CoA  (endoplasmic reticulum)
   Genes: SOAT1 or SOAT2
   Evidence: PMID 2760547, 7822296, 9242919
   KEGG R01461; MetaNetX MNXR107008

87. MAR03697, EC 3.1.1.13
   cholesterol-ester-stea + H2O => cholesterol + H+ + stearate  (endoplasmic reticulum)
   Genes: LIPA or CEL
   Evidence: PMID 11230747, 8112342
   KEGG R02115; MetaNetX MNXR107315 Closed in the default model.

88. MAR03639, EC 2.3.1.26
   (13Z)-octadecenoyl-CoA + cholesterol => cholesterol-ester-13-octade + CoA  (endoplasmic reticulum)
   Genes: SOAT1 or SOAT2
   KEGG R01461; MetaNetX MNXR107008

89. MAR03698, EC 3.1.1.13
   cholesterol-ester-13-octade + H2O => (13Z)-octadecenoic acid + cholesterol + H+  (endoplasmic reticulum)
   Genes: LIPA or CEL
   KEGG R02115; MetaNetX MNXR107315 Closed in the default model.

90. MAR03640, EC 2.3.1.26
   cholesterol + cis-vaccenoyl-CoA => cholesterol-ester-cis-vac + CoA  (endoplasmic reticulum)
   Genes: SOAT1 or SOAT2
   KEGG R01461; MetaNetX MNXR107008

91. MAR03699, EC 3.1.1.13
   cholesterol-ester-cis-vac + H2O => cholesterol + cis-vaccenic acid + H+  (endoplasmic reticulum)
   Genes: LIPA or CEL
   KEGG R02115; MetaNetX MNXR107315 Closed in the default model.

92. MAR03641, EC 2.3.1.26
   cholesterol + oleoyl-CoA => cholesterol-ester-ol + CoA  (endoplasmic reticulum)
   Genes: SOAT1 or SOAT2
   Evidence: PMID 2760547, 7822296, 9242919
   KEGG R01461; MetaNetX MNXR105440, MNXR107008

93. MAR03700, EC 3.1.1.13
   cholesterol-ester-ol + H2O => cholesterol + H+ + oleate  (endoplasmic reticulum)
   Genes: LIPA or CEL
   Evidence: PMID 11230747, 8112342
   KEGG R02115; MetaNetX MNXR105447, MNXR107315 Closed in the default model.

94. MAR03642, EC 2.3.1.26
   (9E)-octadecenoyl-CoA + cholesterol => cholesterol-ester-9-octa + CoA  (endoplasmic reticulum)
   Genes: SOAT1 or SOAT2
   KEGG R01461; MetaNetX MNXR107008

95. MAR03701, EC 3.1.1.13
   cholesterol-ester-9-octa + H2O => cholesterol + elaidate + H+  (endoplasmic reticulum)
   Genes: LIPA or CEL
   KEGG R02115; MetaNetX MNXR107315 Closed in the default model.

96. MAR03643, EC 2.3.1.26
   (7Z)-octadecenoyl-CoA + cholesterol => cholesterol-ester-7-octade + CoA  (endoplasmic reticulum)
   Genes: SOAT1 or SOAT2
   KEGG R01461; MetaNetX MNXR107008

97. MAR03644, EC 2.3.1.26
   (6Z,9Z)-octadecadienoyl-CoA + cholesterol => cholesterol-ester-6,9-octa + CoA  (endoplasmic reticulum)
   Genes: SOAT1 or SOAT2
   KEGG R01461; MetaNetX MNXR107008

98. MAR03703, EC 3.1.1.13
   cholesterol-ester-6,9-octa + H2O => (6Z,9Z)-octadecadienoic acid + cholesterol + H+  (endoplasmic reticulum)
   Genes: LIPA or CEL
   KEGG R02115; MetaNetX MNXR107315 Closed in the default model.

99. MAR03645, EC 2.3.1.26
   cholesterol + nonadecanoyl-CoA => cholesterol-ester-nanode + CoA  (endoplasmic reticulum)
   Genes: SOAT1 or SOAT2
   KEGG R01461; MetaNetX MNXR107008

100. MAR03704, EC 3.1.1.13
   cholesterol-ester-nanode + H2O => cholesterol + H+ + nonadecylic acid  (endoplasmic reticulum)
   Genes: LIPA or CEL
   KEGG R02115; MetaNetX MNXR107315 Closed in the default model.

101. MAR03646, EC 2.3.1.26
   cholesterol + eicosanoyl-CoA => cholesterol-ester-eico + CoA  (endoplasmic reticulum)
   Genes: SOAT1 or SOAT2
   KEGG R01461; MetaNetX MNXR107008

102. MAR03705, EC 3.1.1.13
   cholesterol-ester-eico + H2O => cholesterol + eicosanoate + H+  (endoplasmic reticulum)
   Genes: LIPA or CEL
   KEGG R02115; MetaNetX MNXR107315 Closed in the default model.

103. MAR03647, EC 2.3.1.26
   (13Z)-eicosenoyl-CoA + cholesterol => cholesterol-ester-13-eicose + CoA  (endoplasmic reticulum)
   Genes: SOAT1 or SOAT2
   KEGG R01461; MetaNetX MNXR107008

104. MAR03706, EC 3.1.1.13
   cholesterol-ester-13-eicose + H2O => (13Z)-eicosenoic acid + cholesterol + H+  (endoplasmic reticulum)
   Genes: LIPA or CEL
   KEGG R02115; MetaNetX MNXR107315 Closed in the default model.

105. MAR03648, EC 2.3.1.26
   (11Z)-eicosenoyl-CoA + cholesterol => cholesterol-ester-11-eico + CoA  (endoplasmic reticulum)
   Genes: SOAT1 or SOAT2
   KEGG R01461; MetaNetX MNXR107008

106. MAR03707, EC 3.1.1.13
   cholesterol-ester-11-eico + H2O => cholesterol + cis-gondoic acid + H+  (endoplasmic reticulum)
   Genes: LIPA or CEL
   KEGG R02115; MetaNetX MNXR107315 Closed in the default model.

107. MAR03649, EC 2.3.1.26
   9-eicosenoyl-CoA + cholesterol => cholesterol-ester-9-eicose + CoA  (endoplasmic reticulum)
   Genes: SOAT1 or SOAT2
   KEGG R01461; MetaNetX MNXR107008

108. MAR03708, EC 3.1.1.13
   cholesterol-ester-9-eicose + H2O => 9-eicosenoic acid + cholesterol + H+  (endoplasmic reticulum)
   Genes: LIPA or CEL
   KEGG R02115; MetaNetX MNXR107315 Closed in the default model.

109. MAR03650, EC 2.3.1.26
   (8Z,11Z)-eicosadienoyl-CoA + cholesterol => cholesterol-ester-8,11-eico + CoA  (endoplasmic reticulum)
   Genes: SOAT1 or SOAT2
   KEGG R01461; MetaNetX MNXR107008

110. MAR03709, EC 3.1.1.13
   cholesterol-ester-8,11-eico + H2O => 8,11-eicosadienoic acid + cholesterol + H+  (endoplasmic reticulum)
   Genes: LIPA or CEL
   KEGG R02115; MetaNetX MNXR107315 Closed in the default model.

111. MAR03651, EC 2.3.1.26
   (5Z,8Z,11Z)-eicosatrienoyl-CoA + cholesterol => cholesterol-ester-5,8,11-eico + CoA  (endoplasmic reticulum)
   Genes: SOAT1 or SOAT2
   KEGG R01461; MetaNetX MNXR107008

112. MAR03710, EC 3.1.1.13
   cholesterol-ester-5,8,11-eico + H2O => cholesterol + H+ + mead acid  (endoplasmic reticulum)
   Genes: LIPA or CEL
   KEGG R02115; MetaNetX MNXR107315 Closed in the default model.

113. MAR03652, EC 2.3.1.26
   cholesterol + heneicosanoyl-CoA => cholesterol-ester-heneico + CoA  (endoplasmic reticulum)
   Genes: SOAT1 or SOAT2
   KEGG R01461; MetaNetX MNXR107008

114. MAR03711, EC 3.1.1.13
   cholesterol-ester-heneico + H2O => cholesterol + H+ + henicosanoic acid  (endoplasmic reticulum)
   Genes: LIPA or CEL
   KEGG R02115; MetaNetX MNXR107315 Closed in the default model.

115. MAR03653, EC 2.3.1.26
   cholesterol + docosanoyl-CoA => cholesterol-ester-docosa + CoA  (endoplasmic reticulum)
   Genes: SOAT1 or SOAT2
   KEGG R01461; MetaNetX MNXR107008

116. MAR03712, EC 3.1.1.13
   cholesterol-ester-docosa + H2O => behenic acid + cholesterol + H+  (endoplasmic reticulum)
   Genes: LIPA or CEL
   KEGG R02115; MetaNetX MNXR107315 Closed in the default model.

117. MAR03654, EC 2.3.1.26
   (13Z)-docosenoyl-CoA + cholesterol => cholesterol-ester-13-docose + CoA  (endoplasmic reticulum)
   Genes: SOAT1 or SOAT2
   KEGG R01461; MetaNetX MNXR107008

118. MAR03713, EC 3.1.1.13
   cholesterol-ester-13-docose + H2O => cholesterol + cis-erucic acid + H+  (endoplasmic reticulum)
   Genes: LIPA or CEL
   KEGG R02115; MetaNetX MNXR107315 Closed in the default model.

119. MAR03655, EC 2.3.1.26
   (11Z)-docosenoyl-CoA + cholesterol => cholesterol-ester-11-docose + CoA  (endoplasmic reticulum)
   Genes: SOAT1 or SOAT2
   KEGG R01461; MetaNetX MNXR107008

120. MAR03714, EC 3.1.1.13
   cholesterol-ester-11-docose + H2O => cholesterol + cis-cetoleic acid + H+  (endoplasmic reticulum)
   Genes: LIPA or CEL
   KEGG R02115; MetaNetX MNXR107315 Closed in the default model.

121. MAR03656, EC 2.3.1.26
   cholesterol + tricosanoyl-CoA => cholesterol-ester-trico + CoA  (endoplasmic reticulum)
   Genes: SOAT1 or SOAT2
   KEGG R01461; MetaNetX MNXR107008

122. MAR03715, EC 3.1.1.13
   cholesterol-ester-trico + H2O => cholesterol + H+ + tricosanoic acid  (endoplasmic reticulum)
   Genes: LIPA or CEL
   KEGG R02115; MetaNetX MNXR107315 Closed in the default model.

123. MAR03657, EC 2.3.1.26
   cholesterol + tetracosanoyl-CoA => cholesterol-ester-tetraco + CoA  (endoplasmic reticulum)
   Genes: SOAT1 or SOAT2
   KEGG R01461; MetaNetX MNXR107008

124. MAR03716, EC 3.1.1.13
   cholesterol-ester-tetraco + H2O => cholesterol + H+ + lignocerate  (endoplasmic reticulum)
   Genes: LIPA or CEL
   KEGG R02115; MetaNetX MNXR107315 Closed in the default model.

125. MAR03658, EC 2.3.1.26
   (15Z)-tetracosenoyl-CoA + cholesterol => cholesterol-ester-15-tetra + CoA  (endoplasmic reticulum)
   Genes: SOAT1 or SOAT2
   KEGG R01461; MetaNetX MNXR107008

126. MAR03717, EC 3.1.1.13
   cholesterol-ester-15-tetra + H2O => cholesterol + H+ + nervonic acid  (endoplasmic reticulum)
   Genes: LIPA or CEL
   KEGG R02115; MetaNetX MNXR107315 Closed in the default model.

127. MAR03659, EC 2.3.1.26
   cholesterol + hexacosanoyl-CoA => cholesterol-ester-hexacosa + CoA  (endoplasmic reticulum)
   Genes: SOAT1 or SOAT2
   KEGG R01461; MetaNetX MNXR107008

128. MAR03718, EC 3.1.1.13
   cholesterol-ester-hexacosa + H2O => cerotic acid + cholesterol + H+  (endoplasmic reticulum)
   Genes: LIPA or CEL
   KEGG R02115; MetaNetX MNXR107315 Closed in the default model.

129. MAR03660, EC 2.3.1.26
   cholesterol + hexacosenoyl-CoA => cholesterol-ester-hexecose + CoA  (endoplasmic reticulum)
   Genes: SOAT1 or SOAT2
   KEGG R01461; MetaNetX MNXR107008

130. MAR03719, EC 3.1.1.13
   cholesterol-ester-hexecose + H2O => cholesterol + H+ + ximenic acid  (endoplasmic reticulum)
   Genes: LIPA or CEL
   KEGG R02115; MetaNetX MNXR107315 Closed in the default model.

131. MAR03661, EC 2.3.1.26
   cholesterol + linolenoyl-CoA => cholesterol-ester-linolen + CoA  (endoplasmic reticulum)
   Genes: SOAT1 or SOAT2
   Evidence: PMID 2760547, 7822296, 9242919
   KEGG R01461; MetaNetX MNXR105442, MNXR107008

132. MAR03720, EC 3.1.1.13
   cholesterol-ester-linolen + H2O => cholesterol + H+ + linolenate  (endoplasmic reticulum)
   Genes: LIPA or CEL
   Evidence: PMID 11230747, 8112342
   KEGG R02115; MetaNetX MNXR105449, MNXR107315 Closed in the default model.

133. MAR03662, EC 2.3.1.26
   (6Z,9Z,12Z,15Z)-octadecatetraenoyl-CoA + cholesterol => cholesterol-ester-6,9,12,15-octa + CoA  (endoplasmic reticulum)
   Genes: SOAT1 or SOAT2
   KEGG R01461; MetaNetX MNXR107008

134. MAR03721, EC 3.1.1.13
   cholesterol-ester-6,9,12,15-octa + H2O => cholesterol + H+ + stearidonic acid  (endoplasmic reticulum)
   Genes: LIPA or CEL
   KEGG R02115; MetaNetX MNXR107315 Closed in the default model.

135. MAR03663, EC 2.3.1.26
   (8Z,11Z,14Z,17Z)-eicosatetraenoyl-CoA + cholesterol => cholesterol-ester-8,11,14,17-eico + CoA  (endoplasmic reticulum)
   Genes: SOAT1 or SOAT2
   KEGG R01461; MetaNetX MNXR107008

136. MAR03722, EC 3.1.1.13
   cholesterol-ester-8,11,14,17-eico + H2O => cholesterol + H+ + omega-3-arachidonic acid  (endoplasmic reticulum)
   Genes: LIPA or CEL
   KEGG R02115; MetaNetX MNXR107315 Closed in the default model.

137. MAR03664, EC 2.3.1.26
   (5Z,8Z,11Z,14Z,17Z)-eicosapentaenoyl-CoA + cholesterol => cholesterol-ester-5,8,11,14,17-eico + CoA  (endoplasmic reticulum)
   Genes: SOAT1 or SOAT2
   KEGG R01461; MetaNetX MNXR107008

138. MAR03723, EC 3.1.1.13
   cholesterol-ester-5,8,11,14,17-eico + H2O => cholesterol + EPA + H+  (endoplasmic reticulum)
   Genes: LIPA or CEL
   KEGG R02115; MetaNetX MNXR107315 Closed in the default model.

139. MAR03665, EC 2.3.1.26
   (7Z,10Z,13Z,16Z,19Z)-docosapentaenoyl-CoA + cholesterol => cholesterol-ester-7,10,13,16,19-docosa + CoA  (endoplasmic reticulum)
   Genes: SOAT1 or SOAT2
   KEGG R01461; MetaNetX MNXR107008

140. MAR03724, EC 3.1.1.13
   cholesterol-ester-7,10,13,16,19-docosa + H2O => cholesterol + DPA + H+  (endoplasmic reticulum)
   Genes: LIPA or CEL
   KEGG R02115; MetaNetX MNXR107315 Closed in the default model.

141. MAR03666, EC 2.3.1.26
   (9Z,12Z,15Z,18Z,21Z)-tetracosapentaenoyl-CoA + cholesterol => cholesterol-ester-9,12,15,18,21-tetra + CoA  (endoplasmic reticulum)
   Genes: SOAT1 or SOAT2
   KEGG R01461; MetaNetX MNXR107008

142. MAR03725, EC 3.1.1.13
   cholesterol-ester-9,12,15,18,21-tetra + H2O => (9Z,12Z,15Z,18Z,21Z)-TPA + cholesterol + H+  (endoplasmic reticulum)
   Genes: LIPA or CEL
   KEGG R02115; MetaNetX MNXR107315 Closed in the default model.

143. MAR03667, EC 2.3.1.26
   (6Z,9Z,12Z,15Z,18Z,21Z)-tetracosahexaenoyl-CoA + cholesterol => cholesterol-ester-6,9,12,15,18,21-tetra + CoA  (endoplasmic reticulum)
   Genes: SOAT1 or SOAT2
   KEGG R01461; MetaNetX MNXR107008

144. MAR03726, EC 3.1.1.13
   cholesterol-ester-6,9,12,15,18,21-tetra + H2O => (6Z,9Z,12Z,15Z,18Z,21Z)-THA + cholesterol + H+  (endoplasmic reticulum)
   Genes: LIPA or CEL
   KEGG R02115; MetaNetX MNXR107315 Closed in the default model.

145. MAR03668, EC 2.3.1.26
   (4Z,7Z,10Z,13Z,16Z,19Z)-docosahexaenoyl-CoA + cholesterol => cholesterol-ester-4,7,10,13,16,19-doco + CoA  (endoplasmic reticulum)
   Genes: SOAT1 or SOAT2
   KEGG R01461; MetaNetX MNXR107008

146. MAR03727, EC 3.1.1.13
   cholesterol-ester-4,7,10,13,16,19-doco + H2O => cholesterol + DHA + H+  (endoplasmic reticulum)
   Genes: LIPA or CEL
   KEGG R02115; MetaNetX MNXR107315 Closed in the default model.

147. MAR03669, EC 2.3.1.26
   (11Z,14Z,17Z)-eicosatrienoyl-CoA + cholesterol => cholesterol-ester-11,14,17-eico + CoA  (endoplasmic reticulum)
   Genes: SOAT1 or SOAT2
   KEGG R01461; MetaNetX MNXR107008

148. MAR03728, EC 3.1.1.13
   cholesterol-ester-11,14,17-eico + H2O => (11Z,14Z,17Z)-eicosatrienoic acid + cholesterol + H+  (endoplasmic reticulum)
   Genes: LIPA or CEL
   KEGG R02115; MetaNetX MNXR107315 Closed in the default model.

149. MAR03670, EC 2.3.1.26
   13,16,19-docosatrienoyl-CoA + cholesterol => cholesterol-ester-13,16,19-doco + CoA  (endoplasmic reticulum)
   Genes: SOAT1 or SOAT2
   KEGG R01461; MetaNetX MNXR107008

150. MAR03729, EC 3.1.1.13
   cholesterol-ester-13,16,19-doco + H2O => 13,16,19-docosatrienoic acid + cholesterol + H+  (endoplasmic reticulum)
   Genes: LIPA or CEL
   KEGG R02115; MetaNetX MNXR107315 Closed in the default model.

151. MAR03671, EC 2.3.1.26
   10,13,16,19-docosatetraenoyl-CoA + cholesterol => cholesterol-ester-10,13,16,19-docosa + CoA  (endoplasmic reticulum)
   Genes: SOAT1 or SOAT2
   KEGG R01461; MetaNetX MNXR107008

152. MAR03672, EC 2.3.1.26
   12,15,18,21-tetracosatetraenoyl-CoA + cholesterol => cholesterol-ester-12,15,18,21-tetracosa + CoA  (endoplasmic reticulum)
   Genes: SOAT1 or SOAT2
   KEGG R01461; MetaNetX MNXR107008

153. MAR03673, EC 2.3.1.26
   cholesterol + linoleoyl-CoA => cholesterol-ester-lin + CoA  (endoplasmic reticulum)
   Genes: SOAT1 or SOAT2
   Evidence: PMID 2760547, 7822296, 9242919
   KEGG R01461; MetaNetX MNXR105441, MNXR107008

154. MAR03732, EC 3.1.1.13
   cholesterol-ester-lin + H2O => cholesterol + H+ + linoleate  (endoplasmic reticulum)
   Genes: LIPA or CEL
   Evidence: PMID 11230747, 8112342
   KEGG R02115; MetaNetX MNXR105448, MNXR107315 Closed in the default model.

155. MAR03674, EC 2.3.1.26
   cholesterol + gamma-linolenoyl-CoA => cholesterol-ester-gamma-lin + CoA  (endoplasmic reticulum)
   Genes: SOAT1 or SOAT2
   Evidence: PMID 2760547, 7822296, 9242919
   KEGG R01461; MetaNetX MNXR105443, MNXR107008

156. MAR03733, EC 3.1.1.13
   cholesterol-ester-gamma-lin + H2O => cholesterol + gamma-linolenate + H+  (endoplasmic reticulum)
   Genes: LIPA or CEL
   Evidence: PMID 11230747, 8112342
   KEGG R02115; MetaNetX MNXR105450, MNXR107315 Closed in the default model.

157. MAR03675, EC 2.3.1.26
   cholesterol + dihomo-gamma-linolenoyl-CoA => cholesterol-ester-dihomo-gamma + CoA  (endoplasmic reticulum)
   Genes: SOAT1 or SOAT2
   KEGG R01461; MetaNetX MNXR107008

158. MAR03734, EC 3.1.1.13
   cholesterol-ester-dihomo-gamma + H2O => cholesterol + dihomo-gamma-linolenate + H+  (endoplasmic reticulum)
   Genes: LIPA or CEL
   KEGG R02115; MetaNetX MNXR107315 Closed in the default model.

159. MAR03676, EC 2.3.1.26
   arachidonyl-CoA + cholesterol => cholesterol-ester-arach + CoA  (endoplasmic reticulum)
   Genes: SOAT1 or SOAT2
   Evidence: PMID 2760547, 7822296, 9242919
   KEGG R01461; MetaNetX MNXR105444, MNXR107008

160. MAR03735, EC 3.1.1.13
   cholesterol-ester-arach + H2O => arachidonate + cholesterol + H+  (endoplasmic reticulum)
   Genes: LIPA or CEL
   Evidence: PMID 11230747, 8112342
   KEGG R02115; MetaNetX MNXR105451, MNXR107315 Closed in the default model.

161. MAR03677, EC 2.3.1.26
   (7Z,10Z,13Z,16Z)-docosatetraenoyl-CoA + cholesterol => cholesterol-ester-7,10,13,16-docosa + CoA  (endoplasmic reticulum)
   Genes: SOAT1 or SOAT2
   KEGG R01461; MetaNetX MNXR107008

162. MAR03736, EC 3.1.1.13
   cholesterol-ester-7,10,13,16-docosa + H2O => adrenic acid + cholesterol + H+  (endoplasmic reticulum)
   Genes: LIPA or CEL
   KEGG R02115; MetaNetX MNXR107315 Closed in the default model.

163. MAR03678, EC 2.3.1.26
   (9Z,12Z,15Z,18Z)-tetracosatetraenoyl-CoA + cholesterol => cholesterol-ester-9,12,15,18-tetraco + CoA  (endoplasmic reticulum)
   Genes: SOAT1 or SOAT2
   KEGG R01461; MetaNetX MNXR107008

164. MAR03737, EC 3.1.1.13
   cholesterol-ester-9,12,15,18-tetraco + H2O => (9Z,12Z,15Z,18Z)-TTA + cholesterol + H+  (endoplasmic reticulum)
   Genes: LIPA or CEL
   KEGG R02115; MetaNetX MNXR107315 Closed in the default model.

165. MAR03679, EC 2.3.1.26
   (6Z,9Z,12Z,15Z,18Z)-tetracosapentaenoyl-CoA + cholesterol => cholesterol-ester-6,9,12,15,18-tetraco + CoA  (endoplasmic reticulum)
   Genes: SOAT1 or SOAT2
   KEGG R01461; MetaNetX MNXR107008

166. MAR03738, EC 3.1.1.13
   cholesterol-ester-6,9,12,15,18-tetraco + H2O => (6Z,9Z,12Z,15Z,18Z)-TPA + cholesterol + H+  (endoplasmic reticulum)
   Genes: LIPA or CEL
   KEGG R02115; MetaNetX MNXR107315 Closed in the default model.

167. MAR03680, EC 2.3.1.26
   (4Z,7Z,10Z,13Z,16Z)-docosapentaenoyl-CoA + cholesterol => cholesterol-ester-4,7,10,13,16-docosa + CoA  (endoplasmic reticulum)
   Genes: SOAT1 or SOAT2
   KEGG R01461; MetaNetX MNXR107008

168. MAR03739, EC 3.1.1.13
   cholesterol-ester-4,7,10,13,16-docosa + H2O => (4Z,7Z,10Z,13Z,16Z)-DPA + cholesterol + H+  (endoplasmic reticulum)
   Genes: LIPA or CEL
   KEGG R02115; MetaNetX MNXR107315 Closed in the default model.

169. MAR03681, EC 2.3.1.26
   (11Z,14Z)-eicosadienoyl-CoA + cholesterol => cholesterol-ester-11,14-eicosa + CoA  (endoplasmic reticulum)
   Genes: SOAT1 or SOAT2
   KEGG R01461; MetaNetX MNXR107008

170. MAR03740, EC 3.1.1.13
   cholesterol-ester-11,14-eicosa + H2O => (11Z,14Z)-eicosadienoic acid + cholesterol + H+  (endoplasmic reticulum)
   Genes: LIPA or CEL
   KEGG R02115; MetaNetX MNXR107315 Closed in the default model.

171. MAR03682, EC 2.3.1.26
   (13Z,16Z)-docosadienoyl-CoA + cholesterol => cholesterol-ester-13,16-docosa + CoA  (endoplasmic reticulum)
   Genes: SOAT1 or SOAT2
   KEGG R01461; MetaNetX MNXR107008

172. MAR03741, EC 3.1.1.13
   cholesterol-ester-13,16-docosa + H2O => (13Z,16Z)-docosadienoic acid + cholesterol + H+  (endoplasmic reticulum)
   Genes: LIPA or CEL
   KEGG R02115; MetaNetX MNXR107315 Closed in the default model.

173. MAR03683, EC 2.3.1.26
   10,13,16-docosatrienoyl-CoA + cholesterol => cholesterol-ester-10,13,16-docosa + CoA  (endoplasmic reticulum)
   Genes: SOAT1 or SOAT2
   KEGG R01461; MetaNetX MNXR107008